One subsystem of Path2Models BMID000000140372, a genome-scale metabolic model of Cryptococcus neoformans var. neoformans serotype D (strain JEC21 / ATCC MYA-565): 11 reactions and 8 genes.
The model assigns no subsystems; reactions are grouped by the KEGG pathway of their KEGG reaction, so a group may be only a fragment of its pathway. Arrows are two-way because the pipeline did not curate directions.

1. Palmitoyl-CoA hydrolase, EC 3.1.2.2, 3.1.2.22
   H2O + palmitoyl-CoA <-> H(+) + palmitate + CoA  (intracellular)
   Genes: CNA00890 or CNC00660 or CNI00710
   KEGG R01274

2. R07950, EC 1.3.3.6
   FAD + (6Z,9Z,12Z,15Z,18Z)-Tetracosapentaenoyl-CoA <-> FADH2 + (2E,6Z,9Z,12Z,15Z,18Z)-Tetracosahexa-2,6,9,12,15,18-enoyl-CoA  (intracellular)
   Genes: CNG00320
   KEGG R07950

3. R07759, EC 1.1.1.-, 1.1.1.211, 1.1.1.330
   H(+) + 3-oxooctadecanoyl-CoA(4-) + NADPH <-> 3-hydroxyoctadecanoyl-CoA(4-) + NADP(+)  (intracellular)
   Genes: CNI00690
   KEGG R07759

4. R07760, EC 4.2.1.-, 4.2.1.134, 4.2.1.17, 4.2.1.74
   H2O + trans-2-octadecenoyl-CoA(4-) <-> 3-hydroxyoctadecanoyl-CoA(4-)  (intracellular)
   Genes: CNE00730
   KEGG R07760

5. R07763, EC 1.1.1.100
   H(+) + 3-Oxostearoyl-[acp] + NADPH <-> 3-Hydroxyoctadecanoyl-[acp] + NADP(+)  (intracellular)
   Genes: CNI00690
   KEGG R07763

6. R07764, EC 4.2.1.134
   H2O + (2E)-Octadecenoyl-[acp] <-> 3-Hydroxyoctadecanoyl-[acp]  (intracellular)
   Genes: CNE00730
   KEGG R07764

7. R07761, EC 1.3.1.-, 1.3.1.38
   H(+) + NADPH + trans-2-octadecenoyl-CoA(4-) <-> stearoyl-CoA(4-) + NADP(+)  (intracellular)
   Genes: CNE01780
   KEGG R07761

8. steroyl-CoA,hydrogen-donor:oxygen oxidoreductase, EC 1.14.19.1
   2 H(+) + 2 ferrocytochrome b5 + stearoyl-CoA(4-) + dioxygen <-> 2 ferricytochrome b5 + 2 H2O + oleoyl-CoA(4-)  (intracellular)
   Genes: CNJ01180
   KEGG R02222

9. R07765, EC 1.3.1.93
   H(+) + NADH(2-) + (2E)-Octadecenoyl-[acp] <-> Octadecanoyl-[acyl-carrier protein] + NAD(+)  (intracellular)
   Genes: CNE01780
   KEGG R07765

10. Acyl-[acyl-carrier-protein],hydrogen-donor:oxygen oxidoreductase, EC 1.14.19.2
   Oleoyl-[acyl-carrier protein] + 2 H2O + an oxidized electron acceptor <-> Octadecanoyl-[acyl-carrier protein] + AH2 + dioxygen  (intracellular)
   Genes: CNJ01180
   KEGG R03370

11. R07934, EC 1.3.3.6
   FAD + (6Z,9Z,12Z,15Z,18Z,21Z)-Tetracosahexaenoyl-CoA <-> FADH2 + (2E,6Z,9Z,12Z,15Z,18Z,21Z)-Tetracosahepta-2,6,9,12,15,18,21-enoyl- CoA  (intracellular)
   Genes: CNG00320
   KEGG R07934

Subsystem: Biosynthesis of unsaturated fatty acids